Exchange and demand reactions in an organism or community that the file does not name
Subsystem of SRR9274972.asm1 (Gibbons-Lab/2021_microbiome_course_data), a genome-scale metabolic model of an organism or community that the file does not name. It holds 223 reactions.

Boundary reactions, cytosol, leaves the system: Lipoate (protein bound).

Boundary reactions, extracellular space, both ways: (R)-Propane-1,2-diol; (S)-Propane-1,2-diol; 1,4-alpha-D-glucan; 2,5-diketo-D-gluconate; 2-Dehydro-D-gluconate; 2 Hydroxymethyl phenol; N 2 methyl 3 5 dinitrophenyl 4 methyl 3 5 dinitroaniline; 2 methylpropanoic acid; N N bis 3 5 dinitrotolyl amine; 3 AMP; 3 CMP; Guanosine 3 phosphate; 3 methylbutanoic acid; 3 UMP; 4-Aminobutanoate; 4-Amino-5-hydroxymethyl-2-methylpyrimidine; 4-Hydroxy-benzyl alcohol; Trans 4 Hydroxy L proline; 5-Dehydro-D-gluconate; L-alanine-D-glutamate-meso-2,6-diaminoheptanedioate; 3 Hydroxy 4Z decenic acid; 3 hydroxy cis myristol 7 en; D-Arabitol; L Arabinitol; L Arabinitol; Acetoacetate; Acetaldehyde; N-Acetyl-D-glucosamine; N-Acetyl-D-mannosamine; N-Acetylneuraminate; R Acetoin; Adenine; 2-Oxoglutarate; Beta-Alanine; Ala L asp L; Ala L glu L; D-Alanine; L-Alanine; AMP; N-Acetyl-D-glucosamine(anhydrous)N-Acetylmuramic acid; L-Arabinose; Arbutin; L-Arginine; L-Asparagine; D-Aspartate; L-Aspartate; Biotin; Benzoate; Calcium; L-Carnosine; Cellobiose; Cys Gly; Choline; Citrate; Chloride; CMP; CO2; Carbon monoxide; Co2+; Copper; L-Cysteine; Deoxycytidine; Dextrin; 4,5-dihydroxy-2,3-pentanedione; Deoxyribose; Enterochelin; Ethanolamine; Fe2+; Iron (Fe3+); Ferrypyoverdine P putida KT2440 specific; Fe-enterobactin; Folate; D-Fructose; L-fuculose; D-Glucose 1-phosphate; Sn-Glycero-3-phosphocholine; Sn-Glycero-3-phosphoethanolamine; Glycerophosphoglycerol; Glycerophosphoserine; Beta D-Galactose; D-Galactose; Galactomannan(n=4 repeat units mannose, alpha-1,4 man); Galactomannan(n=6 repeat units mannose, alpha-1,4 man); D-Glucosamine; Glycolaldehyde; D-Glucose; Alpha D-glucose; Glucomannan (n=4 repeat units, glc beta-1,4 man); Glucomannan (n=6 repeat units, glc beta-1,4 man); D Gluconate; D-Gluconate; L-Glutamine; L-Glutamate; Beta-1,3/1,4-glucan (Barley, n=4, Glc beta1->3,4 Glc); Beta-1,3/1,4-glucan (Barley, n=6, Glc beta1->3,4 Glc); Glutarate; Gly asn L; Gly asp L; Glycine; Gly glu L; Gly pro L C7H12N2O3; D-Glyceraldehyde; Glycine betaine; Glycerol 2-phosphate; Glycerol 3-phosphate; Glycerol; Glycolate; GMP; Guanosine; Reduced glutathione; Guanine; Hydrogen; H2O; Hydrogen sulfide; H+; L-Histidine; Hydroquinone; Hypoxanthine; Isobutanol; L-Idonate; L-Isoleucine; Myo-Inositol; Iron bound extracellular staphyloferrin A; Iron bound extracellular staphyloferrin B; Potassium; Lactose; L-Leucine; Lipoate; Laminaribiose; L-Lysine; D-Malate; Maltose; Maltoheptaose; Maltohexaose; Maltotriose; Maltotetraose; D-Mannose; Mannobiose (beta-1,4); Mannotriose (beta-1,4); Mannotetraose; Melibiose; Methanol; Met L ala L C8H16N2O3S; D-Methionine; L-Methionine; L methionine R oxide; L Methionine S oxide; Magnesium; S-Methyl-L-methionine; Manganese.

Boundary reactions, extracellular space, both ways: D-Mannitol 1-phosphate; D-Mannitol; Molybdate; Methanesulfonate; Nicotinamide; Ammonium; NMN; Nitrite; Nitrate; O2; Octadecenoate (n-C18:1); Ornithine; Oxalate; Phenylacetaldehyde; Phenethylamine; L-Phenylalanine; Phosphate; Propionate (n-C3:0); Propanoyl phosphate; Diphosphate; Phosphonate; L-Proline; Proline-histidine-glutamine tripeptide; O-Phospho-L-serine; Putrescine; Pyoverdine P putida specific; Pyruvate; Alpha-D-Ribose 5-phosphate; Raffinose; Ribitol; D-Ribose; Riboflavin C17H20N4O6; L-Rhamnose; Sulfur; Salmochelin-S4; Salmochelin-S4-Fe-III; Salicin; D-Sorbitol; D-Serine; L-Serine; Serine-glutamine-glycine tripeptide; Shikimate; Sulfite; Sulfate; Spermidine; Starch; Staphyloferrin A; Staphyloferrin B; Succinate; Sucrose; L-tartrate; Thiamin; L-Threonine; L-Threonine O-3-phosphate; 2 4 6 Trinitrotoluene; Trehalose; L-Tryptophan; Thiosulfate; L-Tyrosine; Undecaprenyl diphosphate; Undecaprenyl phosphate; UMP; Uracil; Urate; Urea; L-Valine; Xanthine; Xylotriose; D-Xylose; Xylan (4 backbone units, 1 glcur side chain); Xylobiose; Zinc.